One subsystem of 486698.10 (emmamglass/ProbioticsAndWomensHealth), a genome-scale metabolic model of Mycobacterium riyadhense: 17 reactions and 17 genes.
The model file names no subsystems; reactions are grouped by the subsystem or pathway that their identifiers have in BiGG, VMH, KEGG or MetaCyc, so a group may be only a fragment of its pathway.
Gene identifiers with a prefix, such as mkn:MKAN_16720, appear to be sequence matches in KEGG and can belong to other species.

reaction | equation | compartment | EC | gene rule | PMID
(S)-2-acetolactate pyruvate-lyase (carboxylating) | 2 Pyruvate + H+ → CO2 + (2S)-2-hydroxy-2-methyl-3-oxobutanoate | cytosol | 2.2.1.6, 4.1.3.18 | mkn:MKAN_16720 or msa:Mycsm_04004 or mkn:MKAN_23530 or mfj:MFLOJ_25170 or mcz:BN45_70128 or mkn:MKAN_23525 or mhad:B586_19915 or mli:MULP_05245 or mkn:MKAN_00315 | -
(R)-2,3-Dihydroxy-3-methylbutanoate:NADP+ oxidoreductase (isomerizing) | NADPH + H+ + (2S)-2-hydroxy-2-methyl-3-oxobutanoate ⇌ NADP + (2R)-2,3-dihydroxy-3-methylbutanoate | cytosol | 1.1.1.86 | mkn:MKAN_23535 | -
(R)-2,3-Dihydroxy-3-methylbutanoate hydro-lyase | (2R)-2,3-dihydroxy-3-methylbutanoate → H2O + 3-Methyl-2-oxobutanoate | cytosol | 4.2.1.9 | mcz:BN45_10210 | -
Valine--Pyruvate Aminotransferase | Pyruvate + L-Valine ⇌ L-Alanine + 3-Methyl-2-oxobutanoate | cytosol | 2.6.1.66 | mhad:B586_00640 or mcun:NCTC10297_01193 | -
2-Isopropylmalate Synthase | H2O + Acetyl-CoA + 3-Methyl-2-oxobutanoate → 2-Isopropylmalate + CoA + H+ | cytosol | 2.3.3.13, 4.1.3.12 | mcz:BN45_110069 | -
Isopropylmalate Isomerase | 2-Isopropylmalate ⇌ H2O + 2-Isopropylmaleate | cytosol | 4.2.1.33 | mit:OCO_36570 or mpa:MAP_3026c | -
Isopropylmalate Isomerase | 3-Isopropylmalate ⇌ 2-Isopropylmaleate + H2O | cytosol | 4.2.1.33 | mit:OCO_36570 or mpa:MAP_3026c | -
(S)-2-Acetolactate methylmutase | (2S)-2-hydroxy-2-methyl-3-oxobutanoate ⇌ 2-Oxo-3-hydroxyisovalerate | cytosol | 1.1.1.86, 5.4.99.3 | mkn:MKAN_23535 | -
(R)-2,3-Dihydroxy-3-methylbutanoate:NADP+ oxidoreductase | NADP + 2,3-Dihydroxy-isovalerate ⇌ NADPH + H+ + 2-Oxo-3-hydroxyisovalerate | cytosol | 1.1.1.86 | mkn:MKAN_23535 | -
Dihydroxy-Acid Dehydratase | 2,3-Dihydroxy-3-methylvalerate → H2O + 3MOP | cytosol | 4.2.1.9 | mcz:BN45_10210 | -
(R)-2,3-Dihydroxy-3-methylpentanoate:NADP+ oxidoreductase | NADP + 2,3-Dihydroxy-3-methylvalerate ⇌ NADPH + H+ + (R)-3-Hydroxy-3-methyl-2-oxopentanoate | cytosol | 1.1.1.86 | mkn:MKAN_23535 | -
(S)-2-Aceto-2-hydroxybutanoate:NADP+ oxidoreductase (isomerizing) | 2-Aceto-2-hydroxybutanoate ⇌ (R)-3-Hydroxy-3-methyl-2-oxopentanoate | cytosol | 1.1.1.86, 5.4.99.3 | mkn:MKAN_23535 | -
(R)-2-Methylmalate Hydro-Lyase | D-Citramalate ⇌ H2O + Citraconate | cytosol | 4.2.1.35 | mit:OCO_36570 or mpa:MAP_3026c | -
2-methylmaleate hydratase | Citraconate + H2O ⇌ D-erythro-3-Methylmalate | cytosol | - | mit:OCO_36570 or mpa:MAP_3026c | -
(2R,3S)-3-methylmalate:NAD+ oxidoreductase | NAD + D-erythro-3-Methylmalate → NADH + CO2 + 2-Oxobutyrate | cytosol | 1.1.1.85 | mhad:B586_15670 | -
Acetolactate Synthase | Pyruvate + H+ + 2-Oxobutyrate ⇌ CO2 + 2-Aceto-2-hydroxybutanoate | cytosol | 2.2.1.6 | mkn:MKAN_16720 or msa:Mycsm_04004 or mkn:MKAN_23530 or mfj:MFLOJ_25170 or mcz:BN45_70128 or mkn:MKAN_23525 or mhad:B586_19915 or mli:MULP_05245 or mkn:MKAN_00315 | -
(2R,3S)-3-isopropylmalate:NAD+ oxidoreductase | NAD + 3-Isopropylmalate ⇌ 2-isopropyl-3-oxosuccinate + NADH + H+ | cytosol | 1.1.1.85 | mhad:B586_15670 | -

Genes: mkn:MKAN_16720, msa:Mycsm_04004, mkn:MKAN_23530, mfj:MFLOJ_25170, mcz:BN45_70128, mkn:MKAN_23525, mhad:B586_19915, mli:MULP_05245, mkn:MKAN_00315, mhad:B586_00640, mcun:NCTC10297_01193, mcz:BN45_10210, mkn:MKAN_23535, mcz:BN45_110069, mit:OCO_36570, mpa:MAP_3026c, mhad:B586_15670

Subsystem: Valine, leucine and isoleucine biosynthesis